Pinene, camphor and geraniol degradation - Leisingera sp. NJS201
KEGG pathway lev00907
Organism: Leisingera sp. NJS201 (Prokaryotes > Bacteria > Alphaproteobacteria > Leisingera)
Projected from a reference pathway through KEGG orthologs, so not all of it need apply to this organism.
Class: Metabolism > Metabolism of terpenoids and polyketides

Reactions:
3-Hydroxy-3-(4-methylpent-3-en-1-yl)glutaryl-CoA => 7-Methyl-3-oxo-6-octenoyl-CoA. 3-Hydroxy-3-(4-methylpent-3-en-1-yl)glutaryl-CoA <=> 7-Methyl-3-oxo-6-octenoyl-CoA + Acetate (R08090, EC 4.1.3.4). Catalysed by hydroxymethylglutaryl-CoA lyase: ETW23_06800.
(2E)-5-Methylhexa-2,4-dienoyl-CoA => 3-Hydroxy-5-methylhex-4-enoyl-CoA. (2E)-5-Methylhexa-2,4-dienoyl-CoA + H2O <=> 3-Hydroxy-5-methylhex-4-enoyl-CoA (R08093, EC 4.2.1.17). Catalysed by 3-hydroxyacyl-CoA dehydrogenase / enoyl-CoA hydratase / 3-hydroxybutyryl-CoA epimerase: ETW23_08110.
3-Hydroxy-5-methylhex-4-enoyl-CoA => 5-Methyl-3-oxo-4-hexenoyl-CoA. 3-Hydroxy-5-methylhex-4-enoyl-CoA + NAD+ <=> 5-Methyl-3-oxo-4-hexenoyl-CoA + NADH + H+ (R08094, EC 1.1.1.35). Catalysed by 3-hydroxyacyl-CoA dehydrogenase / enoyl-CoA hydratase / 3-hydroxybutyryl-CoA epimerase: ETW23_08110.
cis-2-Methyl-5-isopropylhexa-2,5-dienoyl-CoA => 3-Hydroxy-2,6-dimethyl-5-methylene-heptanoyl-CoA. cis-2-Methyl-5-isopropylhexa-2,5-dienoyl-CoA + H2O <=> 3-Hydroxy-2,6-dimethyl-5-methylene-heptanoyl-CoA (R06411, EC 4.2.1.17). Catalysed by 3-hydroxyacyl-CoA dehydrogenase / enoyl-CoA hydratase / 3-hydroxybutyryl-CoA epimerase: ETW23_08110.
trans-2-Methyl-5-isopropylhexa-2,5-dienoyl-CoA => 3-Hydroxy-2,6-dimethyl-5-methylene-heptanoyl-CoA. trans-2-Methyl-5-isopropylhexa-2,5-dienoyl-CoA + H2O <=> 3-Hydroxy-2,6-dimethyl-5-methylene-heptanoyl-CoA (R06412, EC 4.2.1.17). Catalysed by 3-hydroxyacyl-CoA dehydrogenase / enoyl-CoA hydratase / 3-hydroxybutyryl-CoA epimerase: ETW23_08110.
